Pathway: Nitrogen cycle - Thermus thermophilus SG0.5JP17-16
KEGG pathway tts01310
Organism: Thermus thermophilus SG0.5JP17-16 (Prokaryotes > Bacteria > Deinococcota > Thermus)
Derived from the reference map by orthology, which does not show that the pathway is active here.
Class: Pathway map

This map is essentially the same as map00910 Nitrogen metabolism, but an emphasis here is how chemical compounds are transformed as a biogeochemical cycle and how different microorganisms are involved in specific transformation processes represented by KEGG module M numbers. They include: nitrogen fixation of converting atmospheric nitrogen to ammonia by diazotrophs, such as Rhizobium and Klebsiella, nitrification or oxidation of ammonia to nitrite and nitrate by denitrifying bacteria, such as Nitrosospira, denitrification or reduction of nitrate ultimately to molecular nitrogen by denitrifying bacteria, such as Pseudomonas, dissimilatory nitrate reduction from nitrate to ammonia by many bacteria including Enterobacteria, and annamox or anaerobic ammonium oxidation for conversion of nitrite and ammonium ion directly to molecular nitrogen by certain Planctomycetota. In the nitrogen cycle, eukaryotes are involved only in the energy-consuming assimilatory nitrate reduction. More details of organism groups responsible for each transformation step can be viewed from Taxonomy mapping.

Denitrification, nitrate => nitrogen (module M00529, partly present)
(1) Nitrate => Nitrite. Nitrite + Acceptor + H2O <=> Nitrate + Reduced acceptor (R00798, EC 1.7.99.-). Catalysed by nitrate reductase / nitrite oxidoreductase, alpha subunit: Ththe16_2208; nitrate reductase / nitrite oxidoreductase, beta subunit: Ththe16_2207; nitrate reductase gamma subunit: Ththe16_2205.
(2) Nitrite => Nitric oxide. Nitric oxide + H2O + Ferricytochrome c <=> Nitrite + Ferrocytochrome c + H+ (R00783, EC 1.7.2.1). Catalysed by nitrite reductase (NO-forming) / hydroxylamine reductase: Ththe16_2228. Alternatively: Nitric oxide + H2O + Oxidized azurin <=> Nitrite + Reduced azurin + H+ (R00785, EC 1.7.2.1). Catalysed by nitrite reductase (NO-forming) / hydroxylamine reductase: Ththe16_2228.
(3) Nitric oxide => Nitrous oxide. 2 Nitric oxide + 2 Ferrocytochrome c + 2 H+ <=> Nitrous oxide + 2 Ferricytochrome c + H2O (R00294, EC 1.7.2.5). Catalysed by nitric oxide reductase subunit C: Ththe16_2231; nitric oxide reductase subunit B: Ththe16_2230.
(4) Nitrous oxide => Nitrogen. Reaction R02804. No gene is listed for this step.

Further reactions
Nitrate => Nitrite. Nitrate + Hydroquinone <=> Nitrite + Quinone + H2O (R09497, EC 1.7.5.1). Catalysed by nitrate reductase / nitrite oxidoreductase, alpha subunit: Ththe16_2208; nitrate reductase / nitrite oxidoreductase, beta subunit: Ththe16_2207; nitrate reductase gamma subunit: Ththe16_2205.
